One subsystem of Lactobacillus plantarum strain MHO2.5 (Tjmoutinho/Lactobacillus), a genome-scale metabolic model of Lactiplantibacillus plantarum: 4 reactions and 3 genes.
The model file names no subsystems; reactions are grouped by the subsystem or pathway that their identifiers have in BiGG, VMH, KEGG or MetaCyc, so a group may be only a fragment of its pathway.

1. rxn04779, EC 3.5.4.-
   H2O + H+ + Cyromazine <-> NH3 + N-Cyclopropylammeline  (cytosol)
   Genes: 1590_._337_._peg_._505

2. rxn04780, EC 3.5.4.-
   H2O + H+ + N-Cyclopropylammeline <-> NH3 + N-Cyclopropylammelide  (cytosol)
   Genes: 1590_._337_._peg_._505

3. rxn04781, EC 3.5.4.-
   H2O + H+ + N-Cyclopropylammelide <-> Cyanuric acid + Cyclopropylamine  (cytosol)
   Genes: 1590_._337_._peg_._505

4. biuret amidohydrolase, EC 3.5.1.84
   H2O + Biuret <-> NH3 + Allophanate  (cytosol)
   Genes: 1590_._337_._peg_._2184 or 1590_._337_._peg_._525

Genes: 1590_._337_._peg_._505, 1590_._337_._peg_._2184, 1590_._337_._peg_._525

Subsystem: Atrazine degradation